A KEGG organism pathway
Organism: Flavobacterium psychrophilum V4-24 (Prokaryotes > Bacteria > Bacteroidota > Flavobacterium)
Genes are placed on KEGG's reference pathway by orthology. The organism may not use every step.
Only part of this genome's gene assignments is listed here.

## Reactions
  Glycerone phosphate => D-Glyceraldehyde 3-phosphate. D-Glyceraldehyde 3-phosphate <=> Glycerone phosphate (R01015, EC 5.3.1.1). Catalysed by triosephosphate isomerase (TIM): IA04_06770.

The pathway described above: Inositol phosphate metabolism - Flavobacterium psychrophilum V4-24
KEGG pathway fpw00562
Class: Metabolism > Carbohydrate metabolism
